Methionine Biosynthesis in an organism or community that the file does not name
Subsystem of TBepi2057Balanced (celawson87/reverseEcology), a genome-scale metabolic model of an organism or community that the file does not name. It holds 7 reactions and 5 genes.

1. Acetyl-CoA:L-homoserine O-acetyltransferase (rxn01303), EC 2.3.1.31
   Acetyl-CoA + L-Homoserine -> CoA + O-Acetyl-L-homoserine  (cytoplasm)
   Genes: kb|g.250088.CDS.754

2. O-Acetyl-L-homoserine succinate-lyase (adding cysteine) (rxn02302), EC 2.5.1.49, 4.2.99.9
   O-Acetyl-L-homoserine + L-Cysteine <-> Acetate + H+ + Cystathionine  (cytoplasm)
   Genes: kb|g.250088.CDS.784

3. O-Succinyl-L-homoserine succinate-lyase (adding cysteine) (rxn01816), EC 2.5.1.48, 4.2.99.9
   H+ + Succinate + Cystathionine <-> L-Cysteine + O-Succinyl-L-homoserine  (cytoplasm)
   Genes: kb|g.250088.CDS.784

4. O-Succinyl-L-homoserine succinate-lyase (adding cysteine) (rxn00740), EC 2.5.1.48, 4.2.99.9
   H2O + O-Succinyl-L-homoserine -> H+ + Succinate + NH3 + 2-Oxobutyrate  (cytoplasm)
   Genes: kb|g.250088.CDS.784

5. O-Succinyl-L-homoserine succinate-lyase (adding cysteine) (rxn05957), EC 2.5.1.48, 4.2.99.9, 2.5.1.-
   H2S + O-Succinyl-L-homoserine -> Homocysteine + H+ + Succinate  (cytoplasm)
   Genes: kb|g.250088.CDS.753

6. S-Adenosyl-L-methionine:L-homocysteine S-methyltransferase (rxn00452), EC 2.1.1.10
   Homocysteine + S-Adenosyl-L-methionine -> H+ + L-Methionine + S-Adenosyl-homocysteine  (cytoplasm)
   Genes: kb|g.250088.CDS.881

7. ATP:L-methione S-adenosyltransferase (rxn00126), EC 2.5.1.6
   ATP + L-Methionine + H2O -> Phosphate + PPi + S-Adenosyl-L-methionine  (cytoplasm)
   Genes: kb|g.250088.CDS.954